Starch and sucrose metabolism in Arabidopsis thaliana
Subsystem of Model Exported from COBRA Toolbox (emilpaulitz/PCM), a genome-scale metabolic model of Arabidopsis thaliana. It holds 18 reactions and 32 genes.

- beta-D-glucose 6-phosphate <-> Glucose 1-phosphate in the chloroplast. Phosphoglucomutase (EC 5.4.2.2), encoded by LOC100838190 or lcl_NC_016133.3_prot_XP_003571717.2_3260.
- 2 H+, proton + Glucose 1-phosphate <-> D-Glucose 6-phosphate in the chloroplast. alpha-D-glucose 1,6-phosphomutase (EC 5.4.2.2), encoded by LOC100838190 or lcl_NC_016133.3_prot_XP_003571717.2_3260.
- D-Glucose 6-phosphate <-> D-Fructose 6-phosphate in the chloroplast. D-glucose-6-phosphate aldose-ketose-isomerase (EC 5.3.1.9), encoded by LOC100828035 or lcl_NC_016134.3_prot_XP_003578256.1_4282.
- UDP-Glucose + D-Fructose 6-phosphate -> Uridine diphosphate + H+, proton + Sucrose 6'-phosphate in the chloroplast. UDP-glucose:D-fructose-6-phosphate 2-alpha-D-glucosyltransferase (EC 2.4.1.14), encoded by Potri.018G124700 or Potri.018G025100 or Potri.006G064300 or Potri.017G057800 or Potri.013G095500 or Potri.001G317600. Evidence and GPR from Uniprot or BRENDA
- UDP-Glucose + D-Fructose <-> Uridine diphosphate + H+, proton + Sucrose in the chloroplast. UDP-glucose:D-fructose 2-alpha-D-glucosyltransferase (EC 2.4.1.13), encoded by SUS2 [At5g49190]. Evidence and GPR from Uniprot or BRENDA
- Adenosine 5-triphosphate + H+, proton + Glucose 1-phosphate -> Diphosphate, Pyrophosphate + ADP-Glucose in the chloroplast. G1P adenylyltransferase (EC 2.7.7.27), encoded by (APS2 [At1g05610] and APL2 [At1g27680]) or (APS2 [At1g05610] and APL4 [At2g21590]) or (APS2 [At1g05610] and APL3 [At4g39210]) or (APS2 [At1g05610] and APL1 [At5g19220]) or (APL2 [At1g27680] and (lcl_NC_016133.3_prot_XP_003573789.1_3169 or lcl_NC_016134.3_prot_XP_010238035.1_3553 or lcl_NC_016134.3_prot_XP_010238036.1_3554 or lcl_NC_016134.3_prot_XP_024310967.1_3552)) or (APL4 [At2g21590] and (lcl_NC_016133.3_prot_XP_003573789.1_3169 or lcl_NC_016134.3_prot_XP_010238035.1_3553 or lcl_NC_016134.3_prot_XP_010238036.1_3554 or lcl_NC_016134.3_prot_XP_024310967.1_3552)) or (APL3 [At4g39210] and (lcl_NC_016133.3_prot_XP_003573789.1_3169 or lcl_NC_016134.3_prot_XP_010238035.1_3553 or lcl_NC_016134.3_prot_XP_010238036.1_3554 or lcl_NC_016134.3_prot_XP_024310967.1_3552)) or (APL1 [At5g19220] and (lcl_NC_016133.3_prot_XP_003573789.1_3169 or lcl_NC_016134.3_prot_XP_010238035.1_3553 or lcl_NC_016134.3_prot_XP_010238036.1_3554 or lcl_NC_016134.3_prot_XP_024310967.1_3552)).
- H2O, water + ADP-Glucose -> Adenosine 5-diphosphate + H+, proton + Starch, X+1 glucose units in the chloroplast. starch synthase (EC 2.4.1.21), encoded by LOC100821718 or LOC100822651 or LOC100825259 or LOC100834221 or LOC100836636.
- Adenosine 5-triphosphate + H+, proton + D-Fructose -> Adenosine 5-diphosphate + D-Fructose 6-phosphate in the chloroplast. ATP:D-fructose 6-phosphotransferase (EC 2.7.1.1, 2.7.1.4), encoded by AT1G66430 [At1g66430].
- UDP-Glucose + Starch, X+1 glucose units -> Uridine diphosphate + H+, proton + Starch, X+2 glucose units in the chloroplast. UDP-glucose:glycogen 4-alpha-D-glucosyltransferase (EC 2.4.1.242), encoded by LOC100842237.
- ADP-Glucose + Starch, X+2 glucose units -> Adenosine 5-diphosphate + H+, proton + Starch, X+3 glucose units in the chloroplast. starch synthase (EC 2.4.1.21), encoded by LOC100821718 or LOC100822651 or LOC100825259 or LOC100834221 or LOC100836636.
- 2 Starch, X+3 glucose units -> Glucose + Starch, X+5 glucose units in the chloroplast. disproportionating enzyme (EC 2.4.1.25), no gene assigned.
- H2O, water + Starch, X+5 glucose units -> Maltose + Starch, X+3 glucose units in the chloroplast. amylase (EC 3.2.1.1, 3.2.1.2), no gene assigned.
- UDP-Glucose + Starch, X+2 glucose units -> Uridine diphosphate + H+, proton + Starch, X+3 glucose units in the chloroplast. UDP-glucose:glycogen 4-alpha-D-glucosyltransferase (EC 2.4.1.242), encoded by LOC100842237.
- ADP-Glucose + Starch, X+1 glucose units -> Adenosine 5-diphosphate + H+, proton + Starch, X+2 glucose units in the chloroplast. starch synthase (EC 2.4.1.21), encoded by LOC100821718 or LOC100822651 or LOC100825259 or LOC100834221 or LOC100836636.
- H2O, water + ADP-Glucose -> Adenosine 5-monophosphate + 2 H+, proton + Glucose 1-phosphate in the chloroplast. ADP-glucose glucose-1-phosphohydrolase (EC 3.6.1.21), encoded by NUDX14 [At4g11980]. Imported from aragem model, gpr from Uniprot
- H2O, water + Sucrose -> Glucose + D-Fructose in the chloroplast. sucrose glucohydrolase (EC 3.2.1.10, 3.2.1.20, 3.2.1.26, 3.2.1.48), no gene assigned. Evidence and GPR from Uniprot or BRENDA
- H2O, water + Sucrose 6'-phosphate -> Orthophosphate + 2 H+, proton + Sucrose in the chloroplast. sucrose-6F-phosphate phosphohydrolase (EC 3.1.3.24), encoded by Potri.006G199800 or Potri.008G013300 or Potri.016G066100. Evidence and GPR from Uniprot or BRENDA
- H2O, water + alpha,alpha'-Trehalose 6-phosphate -> Orthophosphate + 2 H+, proton + alpha,alpha-Trehalose in the chloroplast. trehalose-6-phosphate phosphohydrolase (EC 3.1.3.12), encoded by A0AAN7RLJ0. Imported from aragem model, gpr from Uniprot